One subsystem of SRR9219826.asm1 (Gibbons-Lab/2021_microbiome_course_data), a genome-scale metabolic model of an organism or community that the file does not name: 98 reactions and 68 genes.
The model file names no subsystems; reactions are grouped by the subsystem or pathway that their identifiers have in BiGG, VMH, KEGG or MetaCyc, so a group may be only a fragment of its pathway.

1. 4-amino-4-deoxychorismate synthase, EC 2.6.1.85
   Chorismate + L-Glutamine -> 4-amino-4-deoxychorismate + L-Glutamate  (cytosol)
   Genes: k141_38_93 or k141_48_53 or (k141_38_93 and k141_48_53)

2. 4-aminobenzoate synthase, EC 4.1.3.38
   4-amino-4-deoxychorismate -> 4-Aminobenzoate + H+ + Pyruvate  (cytosol)
   Genes: k141_39_102 or k141_48_53

3. Dihydropteroate synthase, EC 2.5.1.15
   4-Aminobenzoate + 6-hydroxymethyl-dihydropterin pyrophosphate -> Dihydropteroate + Diphosphate  (cytosol)
   Genes: k141_55_266

4. Dihydrofolate synthase, EC 6.3.2.12, 6.3.2.17
   ATP + Dihydropteroate + L-Glutamate -> ADP + 7,8-Dihydrofolate + H+ + Phosphate  (cytosol)
   Genes: k141_20_117

5. Dihydrofolate reductase, EC 1.5.1.3
   7,8-Dihydrofolate + H+ + NADPH <-> NADP+ + 5,6,7,8-Tetrahydrofolate  (cytosol)
   Genes: k141_55_243 or k141_55_244 or k141_55_266

6. 1-deoxy-D-xylulose 5-phosphate synthase, EC 2.2.1.7
   Glyceraldehyde 3-phosphate + H+ + Pyruvate -> CO2 + 1-deoxy-D-xylulose 5-phosphate  (cytosol)
   Genes: k141_39_321

7. 1-deoxy-D-xylulose reductoisomerase, EC 1.1.1.267
   1-deoxy-D-xylulose 5-phosphate + H+ + NADPH -> 2-C-methyl-D-erythritol 4-phosphate + NADP+  (cytosol)
   Genes: k141_20_199

8. 2-C-methyl-D-erythritol 4-phosphate cytidylyltransferase, EC 2.7.7.60
   2-C-methyl-D-erythritol 4-phosphate + CTP + H+ -> 4-(cytidine 5'-diphospho)-2-C-methyl-D-erythritol + Diphosphate  (cytosol)
   Genes: k141_55_114

9. 4-(cytidine 5'-diphospho)-2-C-methyl-D-erythritol kinase, EC 2.7.1.148
   4-(cytidine 5'-diphospho)-2-C-methyl-D-erythritol + ATP -> 2-phospho-4-(cytidine 5'-diphospho)-2-C-methyl-D-erythritol + ADP + H+  (cytosol)
   Genes: k141_48_6

10. 2-C-methyl-D-erythritol 2,4-cyclodiphosphate synthase, EC 4.6.1.12
   2-phospho-4-(cytidine 5'-diphospho)-2-C-methyl-D-erythritol -> 2-C-methyl-D-erythritol 2,4-cyclodiphosphate + CMP  (cytosol)
   Genes: k141_39_141

11. 2C-methyl-D-erythritol 2,4 cyclodiphosphate dehydratase
   2-C-methyl-D-erythritol 2,4-cyclodiphosphate + NADH -> 1-hydroxy-2-methyl-2-(E)-butenyl 4-diphosphate + H2O + NAD+  (cytosol)
   Genes: k141_20_198

12. 1-hydroxy-2-methyl-2-(E)-butenyl 4-diphosphate reductase (dmpp), EC 1.17.1.2
   1-hydroxy-2-methyl-2-(E)-butenyl 4-diphosphate + H+ + NADH -> Dimethylallyl diphosphate + H2O + NAD+  (cytosol)
   Genes: k141_20_111 or k141_39_136

13. Dimethylallyltranstransferase, EC 2.5.1.1
   Dimethylallyl diphosphate + Isopentenyl diphosphate -> Geranyl diphosphate + Diphosphate  (cytosol)
   Genes: k141_20_50

14. Geranyltranstransferase, EC 2.5.1.10
   Geranyl diphosphate + Isopentenyl diphosphate -> Farnesyl diphosphate + Diphosphate  (cytosol)
   Genes: k141_20_195 or k141_20_50

15. Octaprenyl pyrophosphate synthase, EC 2.5.1.90
   Farnesyl diphosphate + 5 Isopentenyl diphosphate -> All-trans-Octaprenyl diphosphate + 5 Diphosphate  (cytosol)
   Genes: k141_20_50

16. 1,4-dihydroxy-2-naphthoate octaprenyltransferase
   1,4-Dihydroxy-2-naphthoate + All-trans-Octaprenyl diphosphate -> 2-Demethylmenaquinone 8 + CO2 + H+ + Diphosphate  (cytosol)
   Genes: k141_55_232

17. S-adenosylmethione:2-demethylmenaquinone methyltransferase
   2-Demethylmenaquinone 8 + S-Adenosyl-L-methionine -> S-Adenosyl-L-homocysteine + H+ + Menaquinone 8  (cytosol)

18. L-aspartate oxidase
   L-Aspartate + Menaquinone 8 -> H+ + Iminoaspartate + Menaquinol 8  (cytosol)

19. Quinolinate synthase, EC 2.5.1.72
   Dihydroxyacetone phosphate + Iminoaspartate -> 2 H2O + Phosphate + Quinolinate  (cytosol)

20. Nicotinate-nucleotide diphosphorylase (carboxylating), EC 2.4.2.19
   2 H+ + 5-Phospho-alpha-D-ribose 1-diphosphate + Quinolinate -> CO2 + Nicotinate D-ribonucleotide + Diphosphate  (cytosol)

21. 1,4-dihydroxy-2-naphthoate octaprenyltransferase, EC 2.5.1.74
   1,4-Dihydroxy-2-naphthoate + H+ + All-trans-Octaprenyl diphosphate -> 2-Demethylmenaquinol 8 + CO2 + Diphosphate  (cytosol)
   Genes: k141_55_232

22. Hydroxybenzoate octaprenyltransferase, EC 2.5.1.39
   4-Hydroxybenzoate + All-trans-Octaprenyl diphosphate -> 3-Octaprenyl-4-hydroxybenzoate + Diphosphate  (cytosol)

23. Octaprenyl-hydroxybenzoate decarboxylase, EC 4.1.1.98
   3-Octaprenyl-4-hydroxybenzoate + H+ -> 2-Octaprenylphenol + CO2  (cytosol)

24. 2-Octaprenylphenol hydroxylase
   2-Octaprenylphenol + 0.5 O2 -> 2-Octaprenyl-6-hydroxyphenol  (cytosol)
   Genes: k141_45_42

25. Undecaprenyl diphosphate synthase, EC 2.5.1.31
   Farnesyl diphosphate + 8 Isopentenyl diphosphate + H+ -> 8 Diphosphate + Undecaprenyl diphosphate  (cytosol)
   Genes: k141_20_195 or (k141_20_195 and k141_20_50)

26. 1-hydroxy-2-methyl-2-(E)-butenyl 4-diphosphate reductase (ipdp), EC 1.17.1.2
   1-hydroxy-2-methyl-2-(E)-butenyl 4-diphosphate + H+ + NADH -> H2O + Isopentenyl diphosphate + NAD+  (cytosol)
   Genes: k141_20_111 or k141_39_136

27. Thiazole phosphate synthesis
   ATP + L-Cysteine + 1-deoxy-D-xylulose 5-phosphate + L-Tyrosine -> 4-Hydroxy-benzyl alcohol + 4-Methyl-5-(2-phosphoethyl)-thiazole + L-Alanine + AMP + CO2 + H2O + H+ + Diphosphate  (cytosol)
   Genes: k141_39_91 or k141_45_7 or k141_45_8 or (k141_39_91 and k141_45_8) or (k141_39_91 and k141_45_7 and k141_45_9)

28. Thiamine-phosphate diphosphorylase, EC 2.5.1.3
   2-Methyl-4-amino-5-hydroxymethylpyrimidine diphosphate + 4-Methyl-5-(2-phosphoethyl)-thiazole + H+ -> Diphosphate + Thiamin monophosphate  (cytosol)
   Genes: k141_20_187 or k141_39_31

29. Thiamine-phosphate kinase, EC 2.7.4.16
   ATP + Thiamin monophosphate -> ADP + Thiamine diphosphate  (cytosol)

30. Thiamin pyrophosphatase, EC 3.6.1.-, 3.6.1.15
   H2O + Thiamine diphosphate -> H+ + Phosphate + Thiamin monophosphate  (cytosol)
   Genes: k141_55_72

31. Alanine transaminase
   L-Alanine + Pyridoxal 5'-phosphate -> Pyridoxamine 5'-phosphate + Pyruvate  (cytosol)
   Genes: k141_38_110

32. Hypothetical enyme, EC 3.1.3.74
   H2O + Pyridoxamine 5'-phosphate -> Phosphate + Pyridoxamine  (cytosol)

33. Pyridoxamine kinase, EC 2.7.1.35
   ATP + Pyridoxamine -> ADP + H+ + Pyridoxamine 5'-phosphate  (cytosol)
   Genes: k141_39_216

34. Glutamyl-tRNA synthetase, EC 6.1.1.17, 6.1.1.24
   ATP + L-Glutamate + TRNA (Glu) -> AMP + L-Glutamyl-tRNA(Glu) + Diphosphate  (cytosol)
   Genes: k141_55_22

35. Glutamyl-tRNA reductase, EC 1.2.1.70
   L-Glutamyl-tRNA(Glu) + H+ + NADPH -> L-Glutamate 1-semialdehyde + NADP+ + TRNA (Glu)  (cytosol)

36. GSEALD
   L-Glutamate 1-semialdehyde + H2O + NADP+ -> L-Glutamate + 2 H+ + NADPH  (cytosol)

37. Pyridoxal 5-phosphate synthase, EC 4.3.3.6
   Glyceraldehyde 3-phosphate + L-Glutamine + D-Ribulose 5-phosphate <-> L-Glutamate + 3 H2O + H+ + Phosphate + Pyridoxal 5'-phosphate  (cytosol)
   Genes: k141_49_100 or (k141_49_100 and k141_49_101)

38. D-alanine transaminase
   D-Alanine + Pyridoxal 5'-phosphate -> Pyridoxamine 5'-phosphate + Pyruvate  (cytosol)
   Genes: k141_38_110

39. 4-amino-2-methyl-5-phosphomethylpyrimidine synthetase
   5-amino-1-(5-phospho-D-ribosyl)imidazole + H2O + NAD+ -> 4-Amino-2-methyl-5-phosphomethylpyrimidine + 2 Formate + 3 H+ + NADH  (cytosol)
   Genes: k141_39_31

40. Phosphomethylpyrimidine kinase, EC 2.7.4.7
   4-Amino-2-methyl-5-phosphomethylpyrimidine + ATP -> 2-Methyl-4-amino-5-hydroxymethylpyrimidine diphosphate + ADP  (cytosol)
   Genes: k141_20_187 or k141_39_216

41. 5-amino-6-(5-phosphoribosylamino)uracil reductase, EC 1.1.1.193
   5-Amino-6-(5'-phosphoribosylamino)uracil + H+ + NADPH -> 5-Amino-6-(5'-phosphoribitylamino)uracil + NADP+  (cytosol)
   Genes: k141_55_273

42. Pyrimidine phosphatase, EC 3.1.3.-, 3.1.3.104
   5-Amino-6-(5'-phosphoribitylamino)uracil + H2O -> 4-(1-D-Ribitylamino)-5-aminouracil + Phosphate  (cytosol)
   Genes: k141_20_21

43. Riboflavin synthase, EC 2.5.1.78, 2.5.1.9
   4-(1-D-Ribitylamino)-5-aminouracil + 3,4-dihydroxy-2-butanone 4-phosphate -> 6,7-Dimethyl-8-(1-D-ribityl)lumazine + 2 H2O + Phosphate  (cytosol)

44. Riboflavin synthase, EC 2.5.1.9
   2 6,7-Dimethyl-8-(1-D-ribityl)lumazine -> 4-(1-D-Ribitylamino)-5-aminouracil + Riboflavin C17H20N4O6  (cytosol)

45. Riboflavin kinase, EC 2.7.1.26
   ATP + Riboflavin C17H20N4O6 -> ADP + FMN C17H19N4O9P + H+  (cytosol)
   Genes: k141_55_206

46. FMN adenylyltransferase, EC 2.7.7.2
   ATP + FMN C17H19N4O9P + H+ -> FAD + Diphosphate  (cytosol)
   Genes: k141_55_206

47. 3,4-Dihydroxy-2-butanone-4-phosphate synthase, EC 4.1.99.12
   D-Ribulose 5-phosphate -> 3,4-dihydroxy-2-butanone 4-phosphate + Formate  (cytosol)

48. Erythrose 4-phosphate dehydrogenase, EC 1.2.1.72
   D-Erythrose 4-phosphate + H2O + NAD+ <-> 4-Phospho-D-erythronate + 2 H+ + NADH  (cytosol)
   Genes: k141_20_109

49. Erythronate 4-phosphate (4per) dehydrogenase, EC 1.1.1.290
   4-Phospho-D-erythronate + NAD+ <-> H+ + NADH + 2-Oxo-3-hydroxy-4-phosphobutanoate  (cytosol)
   Genes: k141_20_141 or k141_55_158

50. R01195
   Reduced ferredoxin + H+ + NADP+ -> Oxidized ferredoxin + NADPH  (cytosol)
   Genes: k141_48_70

51. GDP diphosphokinase, EC 2.7.6.5
   ATP + GDP -> AMP + H+ + Guanosine 3',5'-bis(diphosphate)  (cytosol)
   Genes: k141_20_36 or k141_20_67

52. Guanosine-3',5'-bis(diphosphate) 3'-diphosphatase, EC 3.1.7.2
   H2O + Guanosine 3',5'-bis(diphosphate) -> GDP + Diphosphate  (cytosol)
   Genes: k141_20_36 or k141_20_67

53. Glutathione oxidoreductase, EC 1.8.1.7
   Oxidized glutathione + H+ + NADPH <-> 2 Reduced glutathione + NADP+  (cytosol)

54. Glutathione hydralase (periplasmic), EC 3.4.19.13
   Reduced glutathione + H2O -> Cys Gly + L-Glutamate  (periplasm)

55. GTP cyclohydrolase I, EC 3.5.4.16
   GTP + H2O -> 2-Amino-4-hydroxy-6-(erythro-1,2,3-trihydroxypropyl)dihydropteridine triphosphate + Formate + H+  (cytosol)
   Genes: k141_55_265

56. Dihydroneopterin triphosphate pyrophosphatase, EC 3.6.1.67
   2-Amino-4-hydroxy-6-(erythro-1,2,3-trihydroxypropyl)dihydropteridine triphosphate + H2O -> Dihydroneopterin monophosphate + H+ + Diphosphate  (cytosol)
   Genes: k141_17_79 or k141_39_351 or k141_6_3

57. Dihydroneopterin monophosphate dephosphorylase, EC 3.6.1.-
   Dihydroneopterin monophosphate + H2O -> Dihydroneopterin + Phosphate  (cytosol)
   Genes: k141_17_79 or k141_39_351 or k141_44_18 or k141_6_3

58. Dihydroneopterin aldolase reversible, EC 4.1.2.25
   Dihydroneopterin <-> 6-hydroxymethyl dihydropterin + Glycolaldehyde  (cytosol)
   Genes: k141_55_267

59. 6-hydroxymethyl-dihydropterin pyrophosphokinase, EC 2.7.6.3
   6-hydroxymethyl dihydropterin + ATP -> 6-hydroxymethyl-dihydropterin pyrophosphate + AMP + H+  (cytosol)
   Genes: k141_55_266 or k141_55_267

60. GTP diphosphokinase, EC 2.7.6.5
   ATP + GTP -> AMP + Guanosine 3'-diphosphate 5'-triphosphate + H+  (cytosol)
   Genes: k141_20_36 or k141_20_67

61. Guanosine 3'-diphosphate 5'-triphosphate 3'-diphosphatase, EC 3.1.7.2
   Guanosine 3'-diphosphate 5'-triphosphate + H2O -> GTP + Diphosphate  (cytosol)
   Genes: k141_20_36

62. Guanosine-5'-triphosphate,3'-diphosphate diphosphatase, EC 3.6.1.11, 3.6.1.40
   Guanosine 3'-diphosphate 5'-triphosphate + H2O -> H+ + Phosphate + Guanosine 3',5'-bis(diphosphate)  (cytosol)
   Genes: k141_32_9 or k141_39_163

63. Hydroxyethylthiazole kinase, EC 2.7.1.50
   4-Methyl-5-(2-hydroxyethyl)-thiazole + ATP -> 4-Methyl-5-(2-phosphoethyl)-thiazole + ADP + H+  (cytosol)
   Genes: k141_20_185

64. Hydroxymethylpyrimidine kinase (ATP), EC 2.7.1.49
   4-Amino-5-hydroxymethyl-2-methylpyrimidine + ATP -> 4-Amino-2-methyl-5-phosphomethylpyrimidine + ADP + H+  (cytosol)
   Genes: k141_20_187

65. Lipoyl-adenylate protein ligase
   Lipoyl-AMP -> AMP + Lipoate (protein bound)  (cytosol)
   Genes: k141_17_50

66. L threonine kinase, EC 2.7.1.177
   ATP + L-Threonine -> ADP + H+ + L-Threonine O-3-phosphate  (cytosol)
   Genes: k141_48_54

67. NAD diphosphatase, EC 3.6.1.22, 3.6.1.9
   H2O + NAD+ -> AMP + 2 H+ + NMN  (cytosol)
   Genes: k141_17_44 or k141_38_171

68. Nicotinamide-nucleotide adenylyltransferase, EC 2.7.7.1, 2.7.7.18
   ATP + H+ + NMN -> NAD+ + Diphosphate  (cytosol)
   Genes: k141_38_107

69. NAD kinase, EC 2.7.1.23
   ATP + NAD+ -> ADP + H+ + NADP+  (cytosol)
   Genes: k141_38_131

70. NAD synthase (nh3), EC 6.3.1.5, 6.3.5.1
   ATP + Deamino-NAD+ + Ammonium -> AMP + H+ + NAD+ + Diphosphate  (cytosol)
   Genes: k141_20_19

71. Nicotinamidase, EC 3.5.1.19
   H2O + Nicotinamide -> Nicotinate + Ammonium  (cytosol)
   Genes: k141_38_26

72. Nicotinic acid mononucleotide pyrophosphorylase, EC 6.3.4.21
   ATP + H2O + Nicotinate + 5-Phospho-alpha-D-ribose 1-diphosphate -> ADP + Nicotinate D-ribonucleotide + Phosphate + Diphosphate  (cytosol)
   Genes: k141_55_74

73. Naphthoate synthase, EC 4.1.3.36
   O-Succinylbenzoyl-CoA -> CoA + 1,4-Dihydroxy-2-naphthoate  (cytosol)

74. PDBL_3
   Dihydroxyacetone phosphate + L-Glutamine + D-Ribulose 5-phosphate -> L-Glutamate + 3 H2O + H+ + Phosphate + Pyridoxal 5'-phosphate  (cytosol)
   Genes: k141_49_100 and k141_49_101

75. PDBL_4
   Dihydroxyacetone phosphate + L-Glutamine + Alpha-D-Ribose 5-phosphate -> L-Glutamate + 3 H2O + H+ + Phosphate + Pyridoxal 5'-phosphate  (cytosol)
   Genes: k141_49_100 and k141_49_101

76. Porphobilinogen synthase, EC 4.2.1.24
   2 5-Amino-4-oxopentanoate -> 2 H2O + H+ + Porphobilinogen  (cytosol)

77. Hydroxymethylbilane synthase, EC 2.5.1.61, 4.3.1.8
   H2O + 4 Porphobilinogen -> Hydroxymethylbilane + 4 Ammonium  (cytosol)

78. Uroporphyrinogen-III synthase, EC 4.2.1.75
   Hydroxymethylbilane -> H2O + Uroporphyrinogen III  (cytosol)

79. Uroporphyrinogen decarboxylase (uroporphyrinogen III), EC 4.1.1.37
   4 H+ + Uroporphyrinogen III -> 4 CO2 + Coproporphyrinogen III  (cytosol)

80. Coproporphyrinogen oxidase (O2 required), EC 1.3.3.3
   Coproporphyrinogen III + 2 H+ + O2 -> 2 CO2 + 2 H2O + Protoporphyrinogen IX  (cytosol)
   Genes: k141_39_54

81. Protoporphyrinogen oxidase (aerobic), EC 1.3.3.4
   1.5 O2 + Protoporphyrinogen IX -> 3 H2O + Protoporphyrin  (cytosol)

82. Ferrochelatase, EC 4.99.1.1
   Fe2+ + Protoporphyrin -> 2 H+ + Protoheme  (cytosol)

83. Oxygen Independent coproporphyrinogen-III oxidase, EC 1.3.98.3, 1.3.99.22
   2 S-Adenosyl-L-methionine + Coproporphyrinogen III -> 2 CO2 + 2 5'-Deoxyadenosine + 2 L-Methionine + Protoporphyrinogen IX  (cytosol)
   Genes: k141_39_54

84. 5'-deoxyadenosine nuclosidase
   5'-Deoxyadenosine + H2O -> 5'-deoxyribose + Adenine  (cytosol)

85. Pyridoxine kinase, EC 2.7.1.35
   ATP + Pyridoxine -> ADP + H+ + Pyridoxine 5'-phosphate  (cytosol)
   Genes: k141_39_216

86. Pyridoxine 5'-phosphate oxidase (anaerboic
   NAD+ + Pyridoxine 5'-phosphate -> H+ + NADH + Pyridoxal 5'-phosphate  (cytosol)

87. Tyrosine lyase, EC 4.1.99.19
   S-Adenosyl-L-methionine + NADPH + L-Tyrosine -> P-Cresol + 5'-Deoxyadenosine + Dehydroglycine + H+ + L-Methionine + NADP+  (cytosol)
   Genes: k141_45_7

88. Aspartate 1-decarboxylase, EC 4.1.1.11, 4.1.1.15
   L-Aspartate + H+ -> Beta-Alanine + CO2  (cytosol)

89. Pantothenate synthase, EC 6.3.2.1
   Beta-Alanine + ATP + (R)-Pantoate -> AMP + H+ + (R)-Pantothenate + Diphosphate  (cytosol)
   Genes: k141_38_67

90. Pantothenate kinase, EC 2.7.1.33
   ATP + (R)-Pantothenate -> D-4'-Phosphopantothenate + ADP + H+  (cytosol)
   Genes: k141_39_361

91. Phosphopantothenate-cysteine ligase, EC 6.3.2.5
   D-4'-Phosphopantothenate + CTP + L-Cysteine -> N-((R)-4-Phosphopantothenoyl)-L-cysteine + CMP + H+ + Diphosphate  (cytosol)
   Genes: k141_39_360

92. Phosphopantothenoylcysteine decarboxylase, EC 4.1.1.36
   N-((R)-4-Phosphopantothenoyl)-L-cysteine + H+ -> CO2 + Pantetheine 4'-phosphate  (cytosol)
   Genes: k141_39_360

93. Pantetheine-phosphate adenylyltransferase, EC 2.7.7.3
   ATP + H+ + Pantetheine 4'-phosphate -> Dephospho-CoA + Diphosphate  (cytosol)
   Genes: k141_39_135 or k141_55_68

94. Dephospho-CoA kinase, EC 2.7.1.24
   ATP + Dephospho-CoA -> ADP + CoA + H+  (cytosol)
   Genes: k141_39_135

95. 3-methyl-2-oxobutanoate hydroxymethyltransferase, EC 2.1.2.11
   3-Methyl-2-oxobutanoate + H2O + 5,10-Methylenetetrahydrofolate -> 2-Dehydropantoate + 5,6,7,8-Tetrahydrofolate  (cytosol)

96. 2-dehydropantoate 2-reductase, EC 1.1.1.169
   2-Dehydropantoate + H+ + NADPH -> NADP+ + (R)-Pantoate  (cytosol)
   Genes: k141_39_335 or k141_48_91 or k141_48_92

97. 4-Hydroxy-L-threonine kinase, EC 2.7.1
   4-Hydroxy-L-threonine + ATP -> ADP + H+ + O-Phospho-4-hydroxy-L-threonine  (cytosol)

98. 4-Hydroxy-L-threonine synthase, EC 4.2.3.1
   H2O + O-Phospho-4-hydroxy-L-threonine -> 4-Hydroxy-L-threonine + Phosphate  (cytosol)
   Genes: k141_38_111

Subsystem: Cofactor and Prosthetic Group Biosynthesis